Sphingolipid metabolism in Lactobacillus taiwanensis
Subsystem of Lactobacillus taiwanensis strain 111m (Tjmoutinho/Lactobacillus), a genome-scale metabolic model of Lactobacillus taiwanensis. It holds 4 reactions and 3 genes.
The model file names no subsystems; reactions are grouped by the subsystem or pathway that their identifiers have in BiGG, VMH, KEGG or MetaCyc, so a group may be only a fragment of its pathway.

- H2O + LacCer <=> Galactose + Glucocerebroside in the cytosol. beta-D-Galactosyl-1,4-beta-D-glucosylceramide galactohydrolase (EC 3.2.1.23), encoded by 508451_._18_._peg_._1549.
- H2O + LacCer <=> beta D-Galactose + Glucocerebroside in the cytosol. beta-D-Galactosyl-1,4-beta-D-glucosylceramide galactohydrolase (EC 3.2.1.23), encoded by 508451_._18_._peg_._1549.
- H2O + Sphingomyelin <=> H+ + Ceramide + Phosphocholine in the cytosol. Sphingomyelin cholinephosphohydrolase (EC 3.1.4.12), encoded by 508451_._18_._peg_._1267.
- Neu5Ac + Cerebroside <=> H2O + GM4 in the cytosol. Acylneuraminyl hydrolase (EC 3.2.1.18), encoded by 508451_._18_._peg_._446.

Genes: 508451_._18_._peg_._1549, 508451_._18_._peg_._1267, 508451_._18_._peg_._446